# Lysine biosynthesis - Synechococcus sp. JA-2-3B'a(2-13)
KEGG pathway cyb00300
Organism: Synechococcus sp. JA-2-3B'a(2-13) (Prokaryotes > Bacteria > Cyanobacteriota > Synechococcus)
Derived from the reference map by orthology, which does not show that the pathway is active here.
Class: Metabolism > Amino acid metabolism

Lysine biosynthesis, DAP aminotransferase pathway, aspartate => lysine (module M00527, complete in this genome)
1. L-Aspartate => 4-Phospho-L-aspartate. ATP + L-Aspartate <=> ADP + 4-Phospho-L-aspartate (R00480, EC 2.7.2.4). Catalysed by aspartate kinase: CYB_0217.
2. 4-Phospho-L-aspartate => L-Aspartate 4-semialdehyde. L-Aspartate 4-semialdehyde + Orthophosphate + NADP+ <=> 4-Phospho-L-aspartate + NADPH + H+ (R02291, EC 1.2.1.11). Catalysed by aspartate-semialdehyde dehydrogenase: asd (CYB_1568).
3. L-Aspartate 4-semialdehyde => (2S,4S)-4-Hydroxy-2,3,4,5-tetrahydrodipicolinate. L-Aspartate 4-semialdehyde + Pyruvate <=> (2S,4S)-4-Hydroxy-2,3,4,5-tetrahydrodipicolinate + H2O (R10147, EC 4.3.3.7). Catalysed by 4-hydroxy-tetrahydrodipicolinate synthase: dapA (CYB_0048).
4. (2S,4S)-4-Hydroxy-2,3,4,5-tetrahydrodipicolinate => 2,3,4,5-Tetrahydrodipicolinate. 2,3,4,5-Tetrahydrodipicolinate + NAD+ + H2O <=> (2S,4S)-4-Hydroxy-2,3,4,5-tetrahydrodipicolinate + NADH + H+ (R04198, EC 1.17.1.8). Catalysed by 4-hydroxy-tetrahydrodipicolinate reductase: dapB (CYB_0924). Alternatively: 2,3,4,5-Tetrahydrodipicolinate + NADP+ + H2O <=> (2S,4S)-4-Hydroxy-2,3,4,5-tetrahydrodipicolinate + NADPH + H+ (R04199, EC 1.17.1.8). Catalysed by 4-hydroxy-tetrahydrodipicolinate reductase: dapB.
5. 2,3,4,5-Tetrahydrodipicolinate <=> LL-2,6-Diaminoheptanedioate. LL-2,6-Diaminoheptanedioate + 2-Oxoglutarate <=> 2,3,4,5-Tetrahydrodipicolinate + L-Glutamate + H2O (R07613, EC 2.6.1.83). Catalysed by LL-diaminopimelate aminotransferase: CYB_1262, aspB (CYB_1421).
6. LL-2,6-Diaminoheptanedioate <=> meso-2,6-Diaminoheptanedioate (R02735, EC 5.1.1.7). Catalysed by diaminopimelate epimerase: dapF (CYB_1371).
7. meso-2,6-Diaminoheptanedioate => L-Lysine. meso-2,6-Diaminoheptanedioate <=> L-Lysine + CO2 (R00451, EC 4.1.1.20). Catalysed by diaminopimelate decarboxylase: lysA (CYB_1644).

Further reactions
  2-Oxoadipate <=> L-2-Aminoadipate. L-2-Aminoadipate + 2-Oxoglutarate <=> 2-Oxoadipate + L-Glutamate (R01939, EC 2.6.1.39). Catalysed by 2-aminoadipate transaminase: CYB_0340.
  N-Succinyl-2-L-amino-6-oxoheptanedioate <=> N-Succinyl-LL-2,6-diaminoheptanedioate. N-Succinyl-LL-2,6-diaminoheptanedioate + 2-Oxoglutarate <=> N-Succinyl-2-L-amino-6-oxoheptanedioate + L-Glutamate (R04475, EC 2.6.1.17). Catalysed by acetylornithine/N-succinyldiaminopimelate aminotransferase: argD (CYB_1419).
  meso-2,6-Diaminoheptanedioate => UDP-N-acetylmuramoyl-L-alanyl-gamma-D-glutamyl-meso-2,6-diaminopimelate. ATP + UDP-N-acetylmuramoyl-L-alanyl-D-glutamate + meso-2,6-Diaminoheptanedioate <=> ADP + Orthophosphate + UDP-N-acetylmuramoyl-L-alanyl-gamma-D-glutamyl-meso-2,6-diaminopimelate (R02788, EC 6.3.2.13). Catalysed by UDP-N-acetylmuramoyl-L-alanyl-D-glutamate--2,6-diaminopimelate ligase: murE (CYB_1235).
  UDP-N-acetylmuramoyl-L-alanyl-gamma-D-glutamyl-meso-2,6-diaminopimelate => UDP-N-acetylmuramoyl-L-alanyl-D-glutamyl-6-carboxy-L-lysyl-D-alanyl-D-alanine. ATP + UDP-N-acetylmuramoyl-L-alanyl-gamma-D-glutamyl-meso-2,6-diaminopimelate + D-Alanyl-D-alanine <=> ADP + Orthophosphate + UDP-N-acetylmuramoyl-L-alanyl-D-glutamyl-6-carboxy-L-lysyl-D-alanyl-D-alanine (R04617, EC 6.3.2.10). Catalysed by UDP-N-acetylmuramoyl-tripeptide--D-alanyl-D-alanine ligase: murF (CYB_2039).
  L-Homoserine <=> L-Aspartate 4-semialdehyde. L-Homoserine + NAD+ <=> L-Aspartate 4-semialdehyde + NADH + H+ (R01773, EC 1.1.1.3). Catalysed by homoserine dehydrogenase: hom (CYB_1425).
  L-Homoserine <=> L-Aspartate 4-semialdehyde. L-Homoserine + NADP+ <=> L-Aspartate 4-semialdehyde + NADPH + H+ (R01775, EC 1.1.1.3). Catalysed by homoserine dehydrogenase: hom.

Modules complete in this genome
  Lysine biosynthesis, DAP aminotransferase pathway, aspartate => lysine (M00527)
